Phosphotransferase system (PTS) - Buchnera aphidicola TLW03 (Acyrthosiphon pisum)
KEGG pathway bup02060
Organism: Buchnera aphidicola TLW03 (Acyrthosiphon pisum) (Prokaryotes > Bacteria > Enterobacteria > Buchnera)
Projected from a reference pathway through KEGG orthologs, so not all of it need apply to this organism.
Class: Environmental Information Processing > Membrane transport

The phosphoenolpyruvate (PEP)-dependent phosphotransferase system (PTS) is a major mechanism used by bacteria for uptake of carbohydrates, particularly hexoses, hexitols, and disaccharides, where the source of energy is from PEP. The PTS consists of two general components, enzyme I (EI) and histidine phosphocarrier protein (HPr), and of membrane-bound sugar specific permeases (enzymes II). Each enzyme II (EII) complex consists of one or two hydrophobic integral membrane domains (domains C and D) and two hydrophilic domains (domains A and B). EII complexes may exist as distinct proteins or as a single multidomain protein. The PTS catalyzes the uptake of carbohydrates and their conversion into their respective phosphoesters during transport. There are four successive phosphoryl transfers in the PTS. Initial autophosphorylation of EI, using PEP as a substrate, is followed by transfer of the phosphoryl group from EI to HPr. EIIA catalyzes the self-phosphoryl transfer from HPr after which the phosphoryl group is transferred to histidine or cysteine residues of EIIB. The sugar is transported through the membrane-bound EIIC and is phosphorylated by the appropriate sugar-specific EIIB.

Interactions and regulation (reference wiring, genes placed by orthology)
Key: -> activation, -| inhibition, => induced expression, =| repressed expression, --- binding, -+- dissociation, ..> indirect effect, -/- lost interaction, ... state change.
D-Glucose is linked to the complex of CWQ_00315 [crr] + CWQ_01905 [ptsG] (relation type not given)
The complex of CWQ_00315 [crr] + CWQ_01905 [ptsG] is linked to D-Glucose 6-phosphate (relation type not given)
CWQ_00330 [ptsH] -> the complex of CWQ_00315 [crr] + CWQ_01905 [ptsG]; CWQ_00315 [crr]; CWQ_03035 [mtlA] (phosphorylation)
CWQ_00315 [crr] is linked to Maltose 6'-phosphate/D-Glucose 6-phosphate (relation type not given)
CWQ_00315 [crr] is linked to Arbutin 6-phosphate/Salicin 6-phosphate/6-Phospho-beta-D-glucosyl-(1,4)-D-glucose (relation type not given)
CWQ_00315 [crr] is linked to N-Acetylmuramic acid 6-phosphate (relation type not given)
CWQ_00315 [crr] is linked to alpha,alpha'-Trehalose 6-phosphate (relation type not given)
CWQ_03035 [mtlA] is linked to D-Mannitol 1-phosphate (relation type not given)
Maltose/D-Glucose is linked to CWQ_00315 [crr] (relation type not given)
Arbutin/Salicin/Cellobiose is linked to CWQ_00315 [crr] (relation type not given)
alpha,alpha-Trehalose is linked to CWQ_00315 [crr] (relation type not given)
N-Acetylmuramate is linked to CWQ_00315 [crr] (relation type not given)
Mannitol is linked to CWQ_03035 [mtlA] (relation type not given)

Genes
CWQ_00330: phosphocarrier protein HPr [K02784]
CWQ_00315: glucose-specific PTS system component [K02777; EC 2.7.1.-]
CWQ_01905: glucose-specific PTS system IIBC components [K02779; EC 2.7.1.199]
CWQ_03035: PTS system mannitol-specific IIABC component [K02800; EC 2.7.1.197]
